AGORA2 Streptococcus pneumoniae GA13338: Propanoate metabolism
Organism: Streptococcus pneumoniae GA13338
3 reactions and 4 genes.

1. 2-Oxobutanoate formate lyase (OBTFL), EC 2.3.1.54
   2-Oxobutanoate + Coenzyme A => Formate + Propanoyl-CoA  (cytosol)
   Genes: SPAR28_RS05660 or SPAR28_RS04750
   MetaNetX MNXR3938

2. Phosphate acetyltransferase (PTA2), EC 2.3.1.8
   hydrogenphosphate + Propanoyl-CoA => Coenzyme A + Propanoyl phosphate  (cytosol)
   Genes: SPAR28_RS09260
   MetaNetX MNXR4501

3. Propionate kinase (PPAKr), EC 2.7.2.1
   ADP + Propanoyl phosphate <=> ATP + Propionate  (cytosol)
   Genes: SPAR28_RS13280
   MetaNetX MNXR4375

Genes: SPAR28_RS05660, SPAR28_RS04750, SPAR28_RS13280, SPAR28_RS09260